One subsystem of AGORA2 Aeromonas hydrophila 259, a genome-scale metabolic model of Aeromonas hydrophila 259, version 2.01: 11 reactions and 37 genes.

1. 3, 4-Dihydroxyphenylethyleneglycol:NAD+ Oxidoreductase, EC 1.1.1.1
   3,4-Dihydroxymandelaldehyde + H+ + NADH <=> 3,4-Dihydroxyphenylethyleneglycol + NAD+  (cytosol)
   Genes: WP_017783856.1 or F882_RS0102480 or WP_017786089.1 or F882_RS0100375 or F882_RS0121225 or WP_017784855.1

2. Arogenate dehydrogenase (NAD+), EC 1.3.1.43
   L-Arogenate + NAD+ <=> CO2 + NADH + L-tyrosine  (cytosol)
   Genes: 1268079.3.1196_10_23.peg

3. 2-iminoacetate synthase
   S-Adenosyl-L-methionine + NADPH + L-tyrosine <=> 5-Deoxyadenosine + H+ + Iminoglycine + L-methionine + NADP+ + p-Cresol  (cytosol)
   Genes: 1268079.3.4031.peg

4. Tyrosine Transaminase, EC 2.6.1.1, 2.6.1.5, 2.6.1.57, 2.6.1.9
   2-Oxoglutarate + L-tyrosine <=> 3-(4-hydroxyphenyl)pyruvate + L-glutamate  (cytosol)
   Genes: 1268079.3.2193_21.peg or 1268079.3.2293_21.peg or 1268079.3.3547_16_21.peg or 1268079.3.3547_16_21.peg or 1268079.3.3822_21.peg or 1268079.3.470_21.peg or 1268079.3.889_20.peg

5. 4-Hydroxyphenylpyruvate:Oxygen Oxidoreductase, EC 1.13.11.27
   3-(4-hydroxyphenyl)pyruvate + O2 => CO2 + homogentisate  (cytosol)
   Genes: (F882_RS0109720 or WP_017784885.1) or (F882_RS0109720 or WP_017784885.1)

6. Homogentisate:Oxygen 1, 2-Oxidoreductase (Decyclizing), EC 1.13.11.5
   homogentisate + O2 => 4-maleylacetoacetate + H+  (cytosol)
   Genes: WP_005302352.1 or F882_RS0109715

7. 3-Maleylpyruvate cis-trans-isomerase
   Maleylpyruvate <=> 3-Fumarylpyruvate  (cytosol)
   Genes: WP_017784737.1 or WP_017784819.1

8. prephenate dehydrogenase, EC 1.3.1.12
   NAD+ + Prephenate => 3-(4-hydroxyphenyl)pyruvate + CO2 + NADH  (cytosol)
   Genes: 1268079.3.1196_10_23.peg

9. PrephenateNADP+ oxidoreductase(decarboxylating), EC 1.3.1.13
   NADP+ + Prephenate => 3-(4-hydroxyphenyl)pyruvate + CO2 + NADPH  (cytosol)
   Genes: F882_RS0106110

10. ATP:[protein]-L-tyrosine O-phosphotransferase (receptor-type)
   ATP + H+ + Protein tyrosine <=> Protein Tyrosine Phosphate + ADP  (cytosol)
   Genes: WP_017785623.1 or WP_041203666.1 or WP_017784586.1 or WP_017781918.1 or WP_017785689.1 or WP_017785458.1 or WP_041202461.1 or WP_005299299.1 or WP_017782896.1 or WP_017785996.1 or WP_017782122.1 or WP_005298736.1 or WP_017786108.1 or WP_017785132.1 or WP_017780330.1

11. Aldehyde Oxidase Tyrosine Metabolism irreversible
   2,5-dihydroxybenzoate + Hydrogen peroxide + H+ => Gentisate aldehyde + H2O + O2  (cytosol)
   Genes: WP_026141612.1

Subsystem: Tyrosine metabolism